biotin-carboxyl carrier protein assembly in an organism or community that the file does not name
Subsystem of BU (cumbof/muODE), a genome-scale metabolic model of an organism or community that the file does not name. It holds 3 reactions and 1 gene.

1. Acetyl-CoA carbon-dioxide ligase (rxn05321_c0), EC 2.1.3.15
   Acetyl-CoA + carboxybiotin => Malonyl-CoA + BIOT  (cytosol)
   Genes: CP102263_1_2676

2. biotin-carboxyl-carrier-protein:carbon-dioxide ligase (ADP-forming) (rxn06672_c0), EC 6.3.4.14
   ATP + H2CO3 + Holo-[carboxylase] => H+ + ADP + Phosphate + Carboxybiotin-carboxyl-carrier protein  (cytosol)
   Genes: CP102263_1_2676
   KEGG R04385; MetaNetX MNXR96330

3. Acetyl-CoA:carbon-dioxide ligase (ADP-forming) (rxn06673_c0), EC 2.1.3.15
   Acetyl-CoA + Carboxybiotin-carboxyl-carrier protein => Malonyl-CoA + Holo-[carboxylase]  (cytosol)
   Genes: CP102263_1_2676
   KEGG R04386; MetaNetX MNXR95220